ecModel_batch_improved (Yeast-Species-GEMs, ec_yHMPu5000034710_Kluyveromyces_dobzhanskii_GEM): Reactions with no subsystem (part 4 of 19)
Organism: an organism that the file does not name
3459 reactions and 605 genes.

543. 3-hydroxyacyl-CoA dehydrogenase (3-oxooctanoyl-CoA), EC 1.1.1.n12, 4.2.1.119
   NAD + (R)-3-hydroxyoctanoyl-CoA → H+ + NADH + 3-oxooctanoyl-CoA  (peroxisome)
   Genes: A0A0A8L194_9SACH

544. 2-enoyl-CoA hydratase (3-hydroxyicosanoyl-CoA), EC 1.1.1.n12, 4.2.1.119
   H2O + trans-icos-2-enoyl-CoA → (R)-3-hydroxyicosanoyl-CoA  (peroxisome)
   Genes: A0A0A8L194_9SACH

545. 3-hydroxyacyl-CoA dehydrogenase (3-oxoicosanoyl-CoA), EC 1.1.1.n12, 4.2.1.119
   NAD + (R)-3-hydroxyicosanoyl-CoA → H+ + NADH + 3-oxoicosanoyl-CoA  (peroxisome)
   Genes: A0A0A8L194_9SACH

546. 2-enoyl-CoA hydratase (3-hydroxydocosanoyl-CoA), EC 1.1.1.n12, 4.2.1.119
   H2O + trans-docos-2-enoyl-CoA → (R)-3-hydroxydocosanoyl-CoA  (peroxisome)
   Genes: A0A0A8L194_9SACH

547. 3-hydroxyacyl-CoA dehydrogenase (3-oxodocosanoyl-CoA), EC 1.1.1.n12, 4.2.1.119
   NAD + (R)-3-hydroxydocosanoyl-CoA → H+ + NADH + 3-oxodocosanoyl-CoA  (peroxisome)
   Genes: A0A0A8L194_9SACH

548. 2-enoyl-CoA hydratase (3-hydroxytetracosanoyl-CoA), EC 1.1.1.n12, 4.2.1.119
   H2O + trans-tetracos-2-enoyl-CoA → (R)-3-hydroxytetracosanoyl-CoA  (peroxisome)
   Genes: A0A0A8L194_9SACH

549. 3-hydroxyacyl-CoA dehydrogenase (3-oxotetracosanoyl-CoA), EC 1.1.1.n12, 4.2.1.119
   NAD + (R)-3-hydroxytetracosanoyl-CoA → H+ + NADH + 3-oxotetracosanoyl-CoA  (peroxisome)
   Genes: A0A0A8L194_9SACH

550. 2-enoyl-CoA hydratase (3-hydroxy-cis-hexadec-9-enoyl-CoA), EC 1.1.1.n12, 4.2.1.119
   H2O + trans-2,cis-9-hexadecadienoyl-CoA → (R)-3-hydroxy-cis-hexadec-9-enoyl-CoA  (peroxisome)
   Genes: A0A0A8L194_9SACH

551. 3-hydroxyacyl-CoA dehydrogenase (3-oxo-cis-hexadec-9-enoyl-CoA), EC 1.1.1.n12, 4.2.1.119
   NAD + (R)-3-hydroxy-cis-hexadec-9-enoyl-CoA → H+ + NADH + 3-oxo-cis-hexadec-9-enoyl-CoA  (peroxisome)
   Genes: A0A0A8L194_9SACH

552. 2-enoyl-CoA hydratase (3-hydroxy-cis-tetradec-7-enoyl-CoA), EC 1.1.1.n12, 4.2.1.119
   H2O + trans-2,cis-7-tetradecadienoyl-CoA → (R)-3-hydroxy-cis-tetradec-7-enoyl-CoA  (peroxisome)
   Genes: A0A0A8L194_9SACH

553. 3-hydroxyacyl-CoA dehydrogenase (3-oxo-cis-tetradec-7-enoyl-CoA), EC 1.1.1.n12, 4.2.1.119
   NAD + (R)-3-hydroxy-cis-tetradec-7-enoyl-CoA → H+ + NADH + 3-oxo-cis-tetradec-7-enoyl-CoA  (peroxisome)
   Genes: A0A0A8L194_9SACH

554. 2-enoyl-CoA hydratase (3-hydroxy-cis-dodec-5-enoyl-CoA), EC 1.1.1.n12, 4.2.1.119
   H2O + trans-2,cis-5-dodecadienoyl-CoA → (R)-3-hydroxy-cis-dodec-5-enoyl-CoA  (peroxisome)
   Genes: A0A0A8L194_9SACH

555. 3-hydroxyacyl-CoA dehydrogenase (3-oxo-cis-dodec-5-enoyl-CoA), EC 1.1.1.n12, 4.2.1.119
   NAD + (R)-3-hydroxy-cis-dodec-5-enoyl-CoA → H+ + NADH + 3-oxo-cis-dodec-5-enoyl-CoA  (peroxisome)
   Genes: A0A0A8L194_9SACH

556. 2-enoyl-CoA hydratase (3-hydroxy-cis-octadec-9-enoyl-CoA), EC 1.1.1.n12, 4.2.1.119
   H2O + trans-2,cis-9-octadecadienoyl-CoA → (R)-3-hydroxy-cis-octadec-9-enoyl-CoA  (peroxisome)
   Genes: A0A0A8L194_9SACH

557. 3-hydroxyacyl-CoA dehydrogenase (3-oxo-cis-octadec-9-enoyl-CoA), EC 1.1.1.n12, 4.2.1.119
   NAD + (R)-3-hydroxy-cis-octadec-9-enoyl-CoA → H+ + NADH + 3-oxo-cis-octadec-9-enoyl-CoA  (peroxisome)
   Genes: A0A0A8L194_9SACH

558. 2-enoyl-CoA hydratase (3-hydroxy-cis-hexadec-7-enoyl-CoA), EC 1.1.1.n12, 4.2.1.119
   H2O + trans-2,cis-7-hexadecadienoyl-CoA → (R)-3-hydroxy-cis-hexadec-7-enoyl-CoA  (peroxisome)
   Genes: A0A0A8L194_9SACH

559. 3-hydroxyacyl-CoA dehydrogenase (3-oxo-cis-hexadec-7-enoyl-CoA), EC 1.1.1.n12, 4.2.1.119
   NAD + (R)-3-hydroxy-cis-hexadec-7-enoyl-CoA → H+ + NADH + 3-oxo-cis-hexadec-7-enoyl-CoA  (peroxisome)
   Genes: A0A0A8L194_9SACH

560. 2-enoyl-CoA hydratase (3-hydroxy-cis-tetradec-5-enoyl-CoA), EC 1.1.1.n12, 4.2.1.119
   H2O + trans-2,cis-5-tetradecadienoyl-CoA → (R)-3-hydroxy-cis-tetradec-5-enoyl-CoA  (peroxisome)
   Genes: A0A0A8L194_9SACH

561. 3-hydroxyacyl-CoA dehydrogenase (3-oxo-cis-tetradec-5-enoyl-CoA), EC 1.1.1.n12, 4.2.1.119
   NAD + (R)-3-hydroxy-cis-tetradec-5-enoyl-CoA → H+ + NADH + 3-oxo-cis-tetradec-5-enoyl-CoA  (peroxisome)
   Genes: A0A0A8L194_9SACH

562. delta(3,5)-delta(2,4)-dienoyl-CoA isomerase (trans-3,cis-5-dodecadienoyl-CoA), EC 5.3.3.-
   trans-3,cis-5-dodecadienoyl-CoA → trans-2,trans-4-dodecadienoyl-CoA  (peroxisome)
   Genes: A0A0A8L1W5_9SACH

563. delta(3,5)-delta(2,4)-dienoyl-CoA isomerase (trans-3,cis-5-tetradecadienoyl-CoA), EC 5.3.3.-
   trans-3,cis-5-tetradecadienoyl-CoA → trans-2,trans-4-tetradecadienoyl-CoA  (peroxisome)
   Genes: A0A0A8L1W5_9SACH

564. raffinose invertase, EC 5.3.1.16
   raffinose → D-fructose + melibiose  (extracellular)
   Genes: A0A0A8L139_9SACH

565. alpha-glucosidase (reversible), EC 3.2.1.20
   D-fructose + D-glucose → H2O + turanose  (extracellular)
   Note: NOTES: added after the Biolog update (PR #149); sabiork:11699;turanose_C Source

566. alpha-glucosidase, EC 3.2.1.20
   H2O + turanose → D-fructose + D-glucose  (extracellular)
   Note: NOTES: added after the Biolog update (PR #149); sabiork:11699;turanose_C Source

567. taurcholate via ABC system
   ATP [cytoplasm] + H2O [cytoplasm] + taurocholic acid [cytoplasm] → ADP [cytoplasm] + H+ [cytoplasm] + phosphate [cytoplasm] + taurocholic acid [vacuole]
   Genes: A0A0A8LD94_9SACH or A0A0A8L7L0_9SACH or A0A0A8L3Y5_9SACH or A0A0A8LBB2_9SACH

568. 4-aminobutyrate transport
   gamma-aminobutyrate [extracellular] + H+ [extracellular] → gamma-aminobutyrate [cytoplasm] + H+ [cytoplasm]
   Genes: A0A0A8LAT7_9SACH or A0A0A8LAL6_9SACH or A0A0A8LBX2_9SACH or A0A0A8L0L7_9SACH

569. 5-aminolevulinate transport
   5-aminolevulinate [extracellular] + H+ [extracellular] → 5-aminolevulinate [cytoplasm] + H+ [cytoplasm]
   Genes: A0A0A8LAT7_9SACH or A0A0A8L0L7_9SACH

570. 5-aminolevulinate transport
   5-aminolevulinate [cytoplasm] → 5-aminolevulinate [mitochondrion]

571. 5-aminolevulinate transport (reversible)
   5-aminolevulinate [mitochondrion] → 5-aminolevulinate [cytoplasm]

572. adenine transport
   adenine [extracellular] + H+ [extracellular] → adenine [cytoplasm] + H+ [cytoplasm]
   Genes: A0A0A8L4N8_9SACH or A0A0A8L3U7_9SACH

573. adenine transport
   adenine [cytoplasm] → adenine [mitochondrion]

574. adenine transport (reversible)
   adenine [mitochondrion] → adenine [cytoplasm]

575. adenosine transport
   adenosine [extracellular] + H+ [extracellular] → adenosine [cytoplasm] + H+ [cytoplasm]
   Genes: A0A0A8L9T5_9SACH

576. ADP/ATP transporter
   ADP [cytoplasm] + ATP [mitochondrion] → ADP [mitochondrion] + ATP [cytoplasm]
   Genes: A0A0A8L0J4_9SACH

577. ADP/ATP transporter
   ADP [peroxisome] + ATP [cytoplasm] + H+ [peroxisome] → ADP [cytoplasm] + ATP [peroxisome] + H+ [cytoplasm]
   Genes: A0A0A8L2P7_9SACH

578. allantoate uniport
   allantoate [extracellular] → allantoate [cytoplasm]
   Genes: A0A0A8L6C7_9SACH or A0A0A8L8T9_9SACH or A0A0A8L6C7_9SACH

579. allantoin uniport
   allantoin [extracellular] → allantoin [cytoplasm]
   Genes: A0A0A8L5M1_9SACH

580. ammonia transport
   ammonium [extracellular] → ammonium [cytoplasm]
   Genes: A0A0A8L7X9_9SACH or A0A0A8L0E1_9SACH or A0A0A8L5W2_9SACH

581. AMP/ATP transporter
   AMP [peroxisome] + ATP [cytoplasm] + H+ [peroxisome] → AMP [cytoplasm] + ATP [peroxisome] + H+ [cytoplasm]
   Genes: A0A0A8L2P7_9SACH

582. biotin uptake
   biotin [extracellular] + H+ [extracellular] → biotin [cytoplasm] + H+ [cytoplasm]
   Genes: A0A0A8L4P2_9SACH or A0A0A8L2Q9_9SACH

583. coenzyme A transport
   coenzyme A [cytoplasm] → coenzyme A [mitochondrion]
   Genes: A0A0A8L7N5_9SACH

584. cytidine transport
   cytidine [extracellular] + H+ [extracellular] → cytidine [cytoplasm] + H+ [cytoplasm]
   Genes: A0A0A8L9T5_9SACH

585. cytosine transport
   cytosine [extracellular] + H+ [extracellular] → cytosine [cytoplasm] + H+ [cytoplasm]
   Genes: A0A0A8L4N8_9SACH or A0A0A8L3U7_9SACH

586. fadH2 transport
   FADH2 [mitochondrion] → FADH2 [cytoplasm]
   Genes: A0A0A8LBD3_9SACH

587. glutathione transport
   glutathione [extracellular] → glutathione [cytoplasm]
   Genes: A0A0A8L3T1_9SACH or A0A0A8L579_9SACH

588. reduced glutathione via ABC system
   ATP [cytoplasm] + glutathione [cytoplasm] + H2O [cytoplasm] → ADP [cytoplasm] + glutathione [vacuole] + H+ [cytoplasm] + phosphate [cytoplasm]
   Genes: A0A0A8LD94_9SACH or A0A0A8L7L0_9SACH or A0A0A8L3Y5_9SACH or A0A0A8LBB2_9SACH

589. glutathione transport (reversible)
   glutathione [vacuole] → glutathione [cytoplasm]
   Genes: A0A0A8LD94_9SACH or A0A0A8L7L0_9SACH or A0A0A8L3Y5_9SACH or A0A0A8LBB2_9SACH

590. glutathione transport
   glutathione [cytoplasm] → glutathione [vacuole]
   Genes: A0A0A8LD94_9SACH or A0A0A8L7L0_9SACH or A0A0A8L3Y5_9SACH or A0A0A8LBB2_9SACH

591. (5-glutamyl)-peptide:amino-acid 5-glutamyltransferase, EC 3.4.-.-
   glutathione + H2O → L-cysteinylglycine + L-glutamate  (cytoplasm)
   Genes: A0A0A8LAV6_9SACH and A0A0A8L6A9_9SACH
   Note: NOTES: added after new annotation (PR #142)

592. glutathione:dehydroascorbate oxidoreductase, EC 2.5.1.18, 1.8.5.1
   2 glutathione + dehydroascorbate → glutathione disulfide + ascorbate  (cytoplasm)
   Genes: A0A0A8LCA1_9SACH
   Note: NOTES: added after new annotation (PR #142)

593. glutathione:dehydroascorbate oxidoreductase (reversible), EC 2.5.1.18, 1.8.5.1
   glutathione disulfide + ascorbate → 2 glutathione + dehydroascorbate  (cytoplasm)
   Genes: A0A0A8LCA1_9SACH
   Note: NOTES: added after new annotation (PR #142)

594. glutathione transport
   glutathione [cytoplasm] → glutathione [endoplasmic reticulum]
   Note: NOTES: added after Gapfilling (PR #185); MNXR100449

595. Glutathione S-transferase 1 (EC 2.5.1.18) (GST-I)
   RX + glutathione → HX + R-S-glutathione  (endoplasmic reticulum)
   Genes: A0A0A8KYW6_9SACH
   Note: NOTES: added after new annotation (PR #142)

596. Glutathione S-transferase 1 (EC 2.5.1.18) (GST-I) (reversible)
   HX + R-S-glutathione → RX + glutathione  (endoplasmic reticulum)
   Genes: A0A0A8KYW6_9SACH
   Note: NOTES: added after new annotation (PR #142)

597. glutathione transport (reversible)
   glutathione [endoplasmic reticulum] → glutathione [cytoplasm]
   Note: NOTES: added after Gapfilling (PR #185); MNXR100449

598. Glutathione-specific gamma-glutamylcyclotransferase (Gamma-GCG) (EC 4.3.2.-) (No1)
   glutathione + 1.1111e-07 prot_A0A0A8LB80 → L-cysteinylglycine + 5-oxo-L-proline  (cytoplasm)
   Genes: A0A0A8LB80_9SACH

599. 5-oxo-L-proline amidohydrolase (ATP-hydrolysing), EC 3.5.2.9
   ATP + 2 H2O + 5-oxo-L-proline → ADP + H+ + L-glutamate + phosphate  (cytoplasm)
   Genes: A0A0A8L2W8_9SACH or A0A0A8L5J1_9SACH
   Note: NOTES: added after new annotation (PR #142)

600. Glutathione S-transferase 1 (EC 2.5.1.18) (GST-I) (arm)
   glutathione + RX → pmet_r_4200  (cytoplasm)
   Genes: A0A0A8L005_9SACH or A0A0A8LCA1_9SACH

601. Glutathione S-transferase 1 (EC 2.5.1.18) (GST-I) (No1)
   3.6075e-05 prot_A0A0A8L005 + pmet_r_4200 → HX + R-S-glutathione  (cytoplasm)
   Genes: A0A0A8L005_9SACH

602. Glutathione S-transferase 1 (EC 2.5.1.18) (GST-I) (reversible) (arm)
   HX + R-S-glutathione → pmet_r_4200_REV  (cytoplasm)
   Genes: A0A0A8L005_9SACH or A0A0A8LCA1_9SACH

603. Glutathione S-transferase 1 (EC 2.5.1.18) (GST-I) (reversible) (No1)
   3.6075e-05 prot_A0A0A8L005 + pmet_r_4200_REV → glutathione + RX  (cytoplasm)
   Genes: A0A0A8L005_9SACH

604. Glutathione S-transferase 1 (EC 2.5.1.18) (GST-I) (reversible) (No2)
   3.6075e-05 prot_A0A0A8LCA1 + pmet_r_4200_REV → glutathione + RX  (cytoplasm)
   Genes: A0A0A8LCA1_9SACH

605. Glutathione S-transferase 1 (EC 2.5.1.18) (GST-I) (No2)
   pmet_r_4200 + 3.6075e-05 prot_A0A0A8LCA1 → HX + R-S-glutathione  (cytoplasm)
   Genes: A0A0A8LCA1_9SACH

606. GTP/GDP translocase
   GDP [mitochondrion] + GTP [cytoplasm] + H+ [cytoplasm] → GDP [cytoplasm] + GTP [mitochondrion] + H+ [mitochondrion]
   Genes: A0A0A8LAR9_9SACH

607. inositol transport
   H+ [extracellular] + myo-inositol [extracellular] → H+ [cytoplasm] + myo-inositol [cytoplasm]
   Genes: A0A0A8LB25_9SACH

608. myo-inositol transport, cytoplasm-ER membrane
   myo-inositol [cytoplasm] → myo-inositol [endoplasmic reticulum membrane]

609. myo-inositol transport, cytoplasm-ER membrane (reversible)
   myo-inositol [endoplasmic reticulum membrane] → myo-inositol [cytoplasm]

610. myo-Inositol:oxygen oxidoreductase, EC 1.13.99.1
   myo-inositol + oxygen → H+ + H2O + D-glucuronate  (cytoplasm)
   Genes: A0A0A8L923_9SACH

611. iron (II) transport
   iron(2+) [extracellular] → iron(2+) [cytoplasm]
   Genes: A0A0A8L1J3_9SACH or A0A0A8LCG6_9SACH or A0A0A8LC78_9SACH

612. L-cystine transport
   H+ [vacuole] + L-cystine [vacuole] → H+ [cytoplasm] + L-cystine [cytoplasm]
   Genes: A0A0A8LDY8_9SACH

613. L-lactate transport
   (S)-lactate [extracellular] + H+ [extracellular] → (S)-lactate [cytoplasm] + H+ [cytoplasm]
   Genes: A0A0A8L9M8_9SACH or A0A0A8LCG7_9SACH

614. N,N'-diformyldityrosine transport
   N,N'-diformyldityrosine [cytoplasm] → N,N'-diformyldityrosine [extracellular]
   Genes: A0A0A8LAC1_9SACH

615. NAD transport
   NAD [cytoplasm] → NAD [mitochondrion]
   Genes: A0A0A8L4B9_9SACH

616. NAD transport
   dAMP [mitochondrion] + NAD [cytoplasm] → dAMP [cytoplasm] + NAD [mitochondrion]
   Genes: A0A0A8L4B9_9SACH

617. NAD transport
   AMP [mitochondrion] + NAD [cytoplasm] → AMP [cytoplasm] + NAD [mitochondrion]
   Genes: A0A0A8L4B9_9SACH

618. NAD transport
   dGMP [mitochondrion] + NAD [cytoplasm] → dGMP [cytoplasm] + NAD [mitochondrion]
   Genes: A0A0A8L4B9_9SACH

619. ornithine transport
   H+ [cytoplasm] + ornithine [mitochondrion] → H+ [mitochondrion] + ornithine [cytoplasm]
   Genes: A0A0A8L5U0_9SACH

620. orntithine transport (reversible)
   H+ [cytoplasm] + ornithine [cytoplasm] → H+ [extracellular] + ornithine [extracellular]
   Genes: A0A0A8L199_9SACH or A0A0A8L8A9_9SACH or A0A0A8L3L9_9SACH or A0A0A8L0R6_9SACH or A0A0A8L147_9SACH or A0A0A8L0D3_9SACH or A0A0A8L1P9_9SACH

621. orntithine transport
   H+ [extracellular] + ornithine [extracellular] → H+ [cytoplasm] + ornithine [cytoplasm]
   Genes: A0A0A8L199_9SACH or A0A0A8L8A9_9SACH or A0A0A8L3L9_9SACH or A0A0A8L0R6_9SACH or A0A0A8L147_9SACH or A0A0A8L0D3_9SACH or A0A0A8L1P9_9SACH

622. phosphate transport
   H+ [extracellular] + phosphate [extracellular] → H+ [cytoplasm] + phosphate [cytoplasm]
   Genes: A0A0A8L2Y2_9SACH or A0A0A8L1S9_9SACH or A0A0A8L9B2_9SACH or A0A0A8L9K6_9SACH

623. phosphate transport
   H+ [cytoplasm] + phosphate [cytoplasm] → H+ [mitochondrion] + phosphate [mitochondrion]
   Genes: A0A0A8LCY4_9SACH

624. S-adenosyl-L-methionine transport
   H+ [extracellular] + S-adenosyl-L-methionine [extracellular] → H+ [cytoplasm] + S-adenosyl-L-methionine [cytoplasm]
   Genes: A0A0A8L199_9SACH or A0A0A8L8A9_9SACH or A0A0A8L0R6_9SACH or A0A0A8L147_9SACH or A0A0A8L0D3_9SACH

625. S-methylmethionine permease
   H+ [extracellular] + S-methyl-L-methionine [extracellular] → H+ [cytoplasm] + S-methyl-L-methionine [cytoplasm]
   Genes: A0A0A8L199_9SACH or A0A0A8L8A9_9SACH or A0A0A8L0R6_9SACH or A0A0A8L147_9SACH or A0A0A8L0D3_9SACH

626. sodium proton antiporter
   H+ [extracellular] + sodium [cytoplasm] → H+ [cytoplasm] + sodium [extracellular]
   Genes: A0A0A8L1T2_9SACH or A0A0A8L6W4_9SACH

627. sulfate uniport
   sulphate [extracellular] → sulphate [cytoplasm]
   Genes: A0A0A8LBL0_9SACH

628. thiamine transport
   H+ [extracellular] + thiamine [extracellular] → H+ [cytoplasm] + thiamine [cytoplasm]
   Genes: A0A0A8L3F3_9SACH or A0A0A8L570_9SACH

629. UDPgalactose transport
   UDP-D-galactose [cytoplasm] → UDP-D-galactose [Golgi]
   Genes: A0A0A8L6M2_9SACH

630. uracil transport
   H+ [extracellular] + uracil [extracellular] → H+ [cytoplasm] + uracil [cytoplasm]
   Genes: A0A0A8L5M1_9SACH

631. uridine transport
   H+ [extracellular] + uridine [extracellular] → H+ [cytoplasm] + uridine [cytoplasm]
   Genes: A0A0A8L5M1_9SACH

632. UTP transport
   FMN [mitochondrion] + H+ [cytoplasm] + UMP [mitochondrion] + UTP [cytoplasm] → FMN [cytoplasm] + H+ [mitochondrion] + UMP [cytoplasm] + UTP [mitochondrion]
   Genes: A0A0A8L8C0_9SACH

633. UTP/UMP antiport
   2 H+ [cytoplasm] + UMP [mitochondrion] + UTP [cytoplasm] → 2 H+ [mitochondrion] + UMP [cytoplasm] + UTP [mitochondrion]
   Genes: A0A0A8L8C0_9SACH

634. water diffusion
   H2O [extracellular] → H2O [cytoplasm]
   Genes: A0A0A8L2P6_9SACH

635. 4-amino-5-hydroxymethyl-2-methylpyrimidine synthetase
   5'-phosphoribosyl-5-aminoimidazole + 2 H+ → 4-amino-5-hydroxymethyl-2-methylpyrimidine + glycolaldehyde + phosphate  (cytoplasm)
   Genes: A0A0A8L2Y0_9SACH

636. 5-formethyltetrahydrofolate cyclo-ligase
   5-formyltetrahydrofolic acid + ATP → 5,10-methenyl-THF + ADP + phosphate  (mitochondrion)
   Genes: A0A0A8KZ22_9SACH

637. acetylcarnitine transport
   O-acetylcarnitine [peroxisome] → O-acetylcarnitine [cytoplasm]

638. carnithine-acetylcarnithine carrier
   (R)-carnitine [mitochondrion] + O-acetylcarnitine [cytoplasm] → (R)-carnitine [cytoplasm] + O-acetylcarnitine [mitochondrion]
   Genes: A0A0A8L939_9SACH

639. carnitine transport
   (R)-carnitine [cytoplasm] → (R)-carnitine [peroxisome]

640. carnitine-acetylcarnitine carrier
   (R)-carnitine [cytoplasm] + O-acetylcarnitine [peroxisome] → (R)-carnitine [peroxisome] + O-acetylcarnitine [cytoplasm]

641. O-acetylcarnintine transport into mitochondria
   O-acetylcarnitine [cytoplasm] → O-acetylcarnitine [mitochondrion]
   Genes: A0A0A8L939_9SACH

642. L-carnitine transport (reversible)
   (R)-carnitine [cytoplasm] → (R)-carnitine [extracellular]
   Genes: A0A0A8L578_9SACH

643. L-carnitine transport
   (R)-carnitine [extracellular] → (R)-carnitine [cytoplasm]
   Genes: A0A0A8L578_9SACH

644. ADP transport
   ADP [cytoplasm] → ADP [nucleus]

645. ADP transport
   ADP [cytoplasm] → ADP [endoplasmic reticulum]

646. AMP transport
   AMP [nucleus] → AMP [cytoplasm]

647. ATP diffusion
   ATP [cytoplasm] → ATP [nucleus]

648. ATP transport
   ATP [cytoplasm] → ATP [endoplasmic reticulum]

649. bicarbonate formation
   carbon dioxide + H2O → bicarbonate + H+  (mitochondrion)

650. bicarbonate formation (reversible)
   bicarbonate + H+ → carbon dioxide + H2O  (mitochondrion)

651. bicarbonate formation
   carbon dioxide + H2O → bicarbonate + H+  (nucleus)

652. bicarbonate formation (reversible)
   bicarbonate + H+ → carbon dioxide + H2O  (nucleus)

653. bicarbonate transport (reversible)
   bicarbonate [nucleus] → bicarbonate [cytoplasm]

654. bicarbonate transport
   bicarbonate [cytoplasm] → bicarbonate [nucleus]

655. ATP:L-threonyl,bicarbonate adenylyltransferase (No1)
   ATP + bicarbonate + L-threonine + 1.3617e-06 prot_A0A0A8L8H8 → diphosphate + H2O + L-Threonylcarbamoyladenylate  (cytoplasm)
   Genes: A0A0A8L8H8_9SACH

656. bicarbonate formation (reversible) (No1)
   bicarbonate + H+ + 1.382e-10 prot_A0A0A8L9A8 → carbon dioxide + H2O  (cytoplasm)
   Genes: A0A0A8L9A8_9SACH

657. bicarbonate formation
   carbon dioxide + H2O → bicarbonate + H+  (extracellular)

658. bicarbonate formation (reversible)
   bicarbonate + H+ → carbon dioxide + H2O  (extracellular)

659. chorismate pyruvate lyase
   chorismate → 4-hydroxybenzoate + pyruvate  (cytoplasm)

660. CMP nucleosidase
   CMP + H2O → cytosine + ribose-5-phosphate  (cytoplasm)

661. CO2 transport
   carbon dioxide [cytoplasm] → carbon dioxide [endoplasmic reticulum]

662. CO2 transport
   carbon dioxide [nucleus] → carbon dioxide [cytoplasm]

663. CO2 transport
   carbon dioxide [cytoplasm] → carbon dioxide [peroxisome]

664. CO2 transport
   carbon dioxide [cytoplasm] → carbon dioxide [mitochondrion]

665. CO2 transport
   carbon dioxide [cytoplasm] → carbon dioxide [extracellular]

666. coenzyme A transport
   coenzyme A [cytoplasm] → coenzyme A [endoplasmic reticulum]

667. coenzyme A transport
   coenzyme A [cytoplasm] → coenzyme A [nucleus]

668. coenzyme A transport
   coenzyme A [peroxisome] → coenzyme A [cytoplasm]

669. cytidylate kinase (CMP)
   ATP + CMP → ADP + CDP  (cytoplasm)

670. CDP transport
   CDP [cytoplasm] → CDP [nucleus]

671. CDP transport (reversible)
   CDP [nucleus] → CDP [cytoplasm]

672. CDP transport, cytoplasm-ER membrane
   CDP [cytoplasm] → CDP [endoplasmic reticulum membrane]

673. CDP transport, cytoplasm-ER membrane (reversible)
   CDP [endoplasmic reticulum membrane] → CDP [cytoplasm]

674. ATP deamination
   ATP + H+ + H2O → ammonium + ITP  (cytoplasm)

675. ADP deamination
   ADP + H+ + H2O → ammonium + IDP  (cytoplasm)

676. deoxyadenosine transport
   2'-deoxyadenosine [extracellular] → 2'-deoxyadenosine [cytoplasm]

677. deoxycytidine transport
   deoxycytidine [extracellular] → deoxycytidine [cytoplasm]

678. deoxyguanosine transport
   2'-deoxyguanosine [extracellular] → 2'-deoxyguanosine [cytoplasm]

679. deoxyinosine transport
   2'-deoxyinosine [extracellular] → 2'-deoxyinosine [cytoplasm]

680. deoxyuridine transport
   2'-deoxyuridine [extracellular] → 2'-deoxyuridine [cytoplasm]
   Genes: A0A0A8L5M1_9SACH

681. deoxyuridine kinase (ATP:deoxyuridine)
   2'-deoxyuridine + ATP → ADP + dUMP + H+  (cytoplasm)

682. dUMP transport
   dUMP [cytoplasm] → dUMP [nucleus]

683. dUMP transport (reversible)
   dUMP [nucleus] → dUMP [cytoplasm]

684. dephospho-CoA kinase
   3'-dephospho-CoA + ATP → ADP + coenzyme A + H+  (cytoplasm)

685. dihydroneopterin triphosphate pyrophosphatase
   7,8-dihydroneopterin 3'-triphosphate + H2O → 7,8-dihydroneopterin 3'-phosphate + diphosphate + H+  (cytoplasm)

686. dihydroneopterin monophosphate dephosphorylase (No1)
   7,8-dihydroneopterin 3'-phosphate + H2O + 7.2527e-08 prot_A0A0A8L5L3 → 7,8-dihydroneopterin + phosphate  (cytoplasm)
   Genes: A0A0A8L5L3_9SACH

687. dhnpt transport
   7,8-dihydroneopterin [cytoplasm] → 7,8-dihydroneopterin [mitochondrion]

688. dhnpt transport (reversible)
   7,8-dihydroneopterin [mitochondrion] → 7,8-dihydroneopterin [cytoplasm]

689. diphosphate transport
   diphosphate [cytoplasm] → diphosphate [peroxisome]

690. FMN adenylyltransferase
   ATP + FMN + H+ → diphosphate + FAD  (mitochondrion)
   Genes: A0A0A8L346_9SACH

691. formate transport
   formate [mitochondrion] → formate [cytoplasm]

692. formate transport (reversible)
   formate [cytoplasm] → formate [extracellular]
   Genes: A0A0A8LBC8_9SACH or A0A0A8L976_9SACH

693. formate transport
   formate [extracellular] → formate [cytoplasm]
   Genes: A0A0A8LBC8_9SACH or A0A0A8L976_9SACH

694. fructose-1-phosphate kinase
   ATP + D-fructose 1-phosphate → ADP + D-fructose 1,6-bisphosphate + H+  (cytoplasm)

695. GDP transport
   GDP [Golgi] → GDP [cytoplasm]

696. GDP transport
   GDP [cytoplasm] → GDP [nucleus]

697. guanosine transport
   guanosine [extracellular] → guanosine [cytoplasm]

698. guanosine kinase
   ATP + guanosine → ADP + GMP + H+  (cytoplasm)

699. guanosine transport
   guanosine [cytoplasm] → guanosine [mitochondrion]

700. H+ diffusion
   H+ [extracellular] → H+ [cytoplasm]

701. H+ diffusion
   H+ [cytoplasm] → H+ [endoplasmic reticulum]

702. H+ diffusion
   H+ [cytoplasm] → H+ [Golgi]

703. H+ diffusion
   H+ [cytoplasm] → H+ [lipid particle]

704. H+ diffusion
   H+ [cytoplasm] → H+ [nucleus]

705. H+ diffusion
   H+ [cytoplasm] → H+ [peroxisome]

706. H+ diffusion
   H+ [cytoplasm] → H+ [vacuole]

707. hydrogen peroxide transport
   hydrogen peroxide [cytoplasm] → hydrogen peroxide [nucleus]

708. inosine transport
   inosine [extracellular] → inosine [cytoplasm]

709. insosine kinase
   ATP + inosine → ADP + H+ + IMP  (cytoplasm)

710. L-1-pyrroline-3-hydroxy-5-carboxylate spontaneous conversion to L-4-hydroxyglutamate semialdehyde
   1-pyrroline-3-hydroxy-5-carboxylic acid + H+ + H2O → L-4-hydroxyglutamic semialdehyde  (mitochondrion)

711. L-2-amino-3-oxobutanoate decarboxylation (spontaneous)
   H+ + L-2-amino-3-oxobutanoate → aminoacetone + carbon dioxide  (cytoplasm)

712. Aminoacetone:oxygen oxidoreductase(deaminating)(flavin-containing) (No1)
   aminoacetone + H2O + oxygen + 0.00019026 prot_A0A0A8L9V8 → ammonium + hydrogen peroxide + methylglyoxal  (cytoplasm)
   Genes: A0A0A8L9V8_9SACH

713. L-carnitine transport
   (R)-carnitine [mitochondrion] → (R)-carnitine [cytoplasm]
   Genes: A0A0A8L939_9SACH

714. L-isoleucine transport
   L-isoleucine [mitochondrion] → L-isoleucine [cytoplasm]

715. L-isoleucine transport
   H+ [vacuole] + L-isoleucine [cytoplasm] → H+ [cytoplasm] + L-isoleucine [vacuole]
   Genes: A0A0A8L695_9SACH

716. L-isoleucine transport (reversible)
   H+ [cytoplasm] + L-isoleucine [cytoplasm] → H+ [extracellular] + L-isoleucine [extracellular]
   Genes: A0A0A8L199_9SACH or A0A0A8L8A9_9SACH or A0A0A8L0R6_9SACH or A0A0A8L147_9SACH or A0A0A8L0D3_9SACH

717. L-isoleucine transport
   H+ [extracellular] + L-isoleucine [extracellular] → H+ [cytoplasm] + L-isoleucine [cytoplasm]
   Genes: A0A0A8L199_9SACH or A0A0A8L8A9_9SACH or A0A0A8L0R6_9SACH or A0A0A8L147_9SACH or A0A0A8L0D3_9SACH

718. NADPH transport
   NADPH [cytoplasm] → NADPH [endoplasmic reticulum]

719. NH3 transport
   ammonium [cytoplasm] → ammonium [mitochondrion]

720. NMN transport
   NMN [extracellular] → NMN [cytoplasm]

721. NMN transport
   NMN [cytoplasm] → NMN [nucleus]

722. NMN transport (reversible)
   NMN [nucleus] → NMN [cytoplasm]

723. NMN transport
   NMN [cytoplasm] → NMN [peroxisome]

724. NMN transport (reversible)
   NMN [peroxisome] → NMN [cytoplasm]

725. O2 transport
   oxygen [cytoplasm] → oxygen [endoplasmic reticulum]

726. O2 transport
   oxygen [cytoplasm] → oxygen [mitochondrion]

727. O2 transport
   oxygen [extracellular] → oxygen [cytoplasm]

728. O2 transport
   oxygen [cytoplasm] → oxygen [peroxisome]

729. oxidized glutathione uniport
   glutathione disulfide [extracellular] → glutathione disulfide [cytoplasm]
   Genes: A0A0A8L3T1_9SACH or A0A0A8L579_9SACH

730. phosphate transport
   phosphate [cytoplasm] → phosphate [vacuole]
   Genes: A0A0A8L1S9_9SACH or A0A0A8L9K6_9SACH

731. pyrophosphate transport
   diphosphate [cytoplasm] → diphosphate [mitochondrion]

732. riboflavin transport
   riboflavin [extracellular] → riboflavin [cytoplasm]
   Genes: A0A0A8L0S9_9SACH or A0A0A8LC88_9SACH or A0A0A8LBI4_9SACH

733. ribose transporter
   D-ribose [extracellular] → D-ribose [cytoplasm]
   Genes: A0A0A8L6W6_9SACH

734. thiamin phosphatase
   H2O + TMP → phosphate + thiamine  (cytoplasm)
   Genes: A0A0A8L431_9SACH or A0A0A8L1G5_9SACH or A0A0A8LE06_9SACH

735. thiamine-phosphate kinase
   ATP + TMP → ADP + TDP  (cytoplasm)

736. thiamine diphosphate transport
   TDP [cytoplasm] → TDP [mitochondrion]
   Genes: A0A0A8L6P3_9SACH

737. water diffusion
   H2O [cytoplasm] → H2O [endoplasmic reticulum]
   Genes: A0A0A8L2P6_9SACH

738. water diffusion
   H2O [cytoplasm] → H2O [Golgi]

739. water diffusion
   H2O [cytoplasm] → H2O [mitochondrion]

740. water diffusion
   H2O [cytoplasm] → H2O [nucleus]

741. water diffusion
   H2O [cytoplasm] → H2O [peroxisome]

742. water diffusion
   H2O [cytoplasm] → H2O [vacuole]

743. xanthosine transport
   xanthosine [extracellular] → xanthosine [cytoplasm]

744. coenzyme A: cytoplasm to LP
   coenzyme A [cytoplasm] → coenzyme A [lipid particle]

745. proton leak
   H+ [cytoplasm] → H+ [mitochondrion]

746. H+ transport, cytoplasm-ER membrane
   H+ [cytoplasm] → H+ [endoplasmic reticulum membrane]

747. H2O transport, cytoplasm-ER membrane
   H2O [cytoplasm] → H2O [endoplasmic reticulum membrane]
   Genes: A0A0A8L2P6_9SACH

748. CO2 transport, cytoplasm-ER membrane
   carbon dioxide [cytoplasm] → carbon dioxide [endoplasmic reticulum membrane]

749. coenzyme A transport, cytoplasm-ER membrane
   coenzyme A [cytoplasm] → coenzyme A [endoplasmic reticulum membrane]

750. NADPH transport, cytoplasm-ER membrane
   NADPH [cytoplasm] → NADPH [endoplasmic reticulum membrane]

751. O2 transport, cytoplasm-ER membrane
   oxygen [cytoplasm] → oxygen [endoplasmic reticulum membrane]

752. NADH transport, cytoplasm-ER membrane
   NADH [cytoplasm] → NADH [endoplasmic reticulum membrane]

753. NAD transport, cytoplasm-ER membrane
   NAD [cytoplasm] → NAD [endoplasmic reticulum membrane]

754. diphosphate transport, cytoplasm-ER membrane
   diphosphate [cytoplasm] → diphosphate [endoplasmic reticulum membrane]

755. phosphate transport, cytoplasm-ER membrane
   phosphate [cytoplasm] → phosphate [endoplasmic reticulum membrane]

756. CMP transport, cytoplasm-ER membrane
   CMP [cytoplasm] → CMP [endoplasmic reticulum membrane]

757. ATP transport, cytoplasm-ER membrane
   ATP [cytoplasm] → ATP [endoplasmic reticulum membrane]

758. AMP transport, cytoplasm-ER membrane
   AMP [cytoplasm] → AMP [endoplasmic reticulum membrane]

759. NADPH transport, cytoplasm-lipid particle
   NADPH [cytoplasm] → NADPH [lipid particle]

760. ATP transport, cytoplasm-lipid particle
   ATP [cytoplasm] → ATP [lipid particle]

761. AMP transport, cytoplasm-lipid particle
   AMP [cytoplasm] → AMP [lipid particle]

762. diphosphate transport, cytoplasm-lipid particle
   diphosphate [cytoplasm] → diphosphate [lipid particle]

763. H2O transport, cytoplasm-lipid particle
   H2O [cytoplasm] → H2O [lipid particle]

764. ATP transport, cytoplasm-cell envelope
   ATP [cytoplasm] → ATP [cell envelope]

765. ADP transport, cytoplasm-cell envelope
   ADP [cytoplasm] → ADP [cell envelope]

766. H+ transport, cytoplasm-cell envelope
   H+ [cytoplasm] → H+ [cell envelope]

767. H2O transport, cytoplasm-cell envelope
   H2O [cytoplasm] → H2O [cell envelope]
   Genes: A0A0A8L2P6_9SACH

768. phosphate transport, cytoplasm-cell envelope
   phosphate [cytoplasm] → phosphate [cell envelope]
   Genes: A0A0A8L2Y2_9SACH or A0A0A8L1S9_9SACH or A0A0A8L9K6_9SACH

769. H2O transport, cytoplasm-vacuolar membrane
   H2O [cytoplasm] → H2O [vacuolar membrane]

770. phosphate transport, cytoplasm-vacuolar membrane
   phosphate [cytoplasm] → phosphate [vacuolar membrane]
   Genes: A0A0A8L1S9_9SACH or A0A0A8L9K6_9SACH

771. H+ transport, cytoplasm-vacuolar membrane
   H+ [cytoplasm] → H+ [vacuolar membrane]

772. ATP transport, cytoplasm-vacuolar membrane
   ATP [cytoplasm] → ATP [vacuolar membrane]

773. ADP transport, cytoplasm-vacuolar membrane
   ADP [cytoplasm] → ADP [vacuolar membrane]

774. carbon dioxide transport, cytoplasm-vacuolar membrane
   carbon dioxide [cytoplasm] → carbon dioxide [vacuolar membrane]

775. H2O transport, cytoplasm-Golgi membrane
   H2O [cytoplasm] → H2O [Golgi membrane]

776. phosphate transport, cytoplasm-Golgi membrane
   phosphate [cytoplasm] → phosphate [Golgi membrane]

777. H+ transport, cytoplasm-Golgi membrane
   H+ [cytoplasm] → H+ [Golgi membrane]

778. carbon dioxide transport, cytoplasm-Golgi membrane
   carbon dioxide [cytoplasm] → carbon dioxide [Golgi membrane]

779. ATP transport, cytoplasm-Golgi membrane
   ATP [cytoplasm] → ATP [Golgi membrane]

780. ADP transport, cytoplasm-Golgi membrane
   ADP [cytoplasm] → ADP [Golgi membrane]

781. H2O transport, cytoplasm-mitochondrial membrane
   H2O [cytoplasm] → H2O [mitochondrial membrane]

782. carbon dioxide transport, cytoplasm-mitochondrial membrane
   carbon dioxide [cytoplasm] → carbon dioxide [mitochondrial membrane]

783. coenzyme A transport, mitochondrial membrane-cytoplasm
   coenzyme A [mitochondrial membrane] → coenzyme A [cytoplasm]
   Genes: A0A0A8L7N5_9SACH

784. phosphate transport, ER-ER membrane
   phosphate [endoplasmic reticulum] → phosphate [endoplasmic reticulum membrane]

785. H+ transport, mitochondrion-mitochondrial membrane
   H+ [mitochondrion] → H+ [mitochondrial membrane]

786. CMP transport, mitochondrion-mitochondrial membrane
   CMP [mitochondrion] → CMP [mitochondrial membrane]
   Genes: A0A0A8L8C0_9SACH

787. phosphate transport, mitochondrion-mitochondrial membrane
   phosphate [mitochondrion] → phosphate [mitochondrial membrane]
   Genes: A0A0A8LCY4_9SACH

788. diphosphate transport, mitochondrion-mitochondrial membrane
   diphosphate [mitochondrion] → diphosphate [mitochondrial membrane]

789. non-growth associated maintenance reaction
   ATP + H2O → ADP + H+ + phosphate  (cytoplasm)

790. phytosphingosine [endoplasmic reticulum] SLIME rxn
   phytosphingosine [endoplasmic reticulum] → 0.317513 long-chain base backbone [endoplasmic reticulum] + 0.284483 C18:0 chain [cytoplasm]
   Note: NOTES: pseudo-reaction part of the SLIMEr formalism (PR #112); units in mg/gDWh

791. long-chain base transport
   long-chain base backbone [endoplasmic reticulum] → long-chain base backbone [cytoplasm]
   Note: NOTES: pseudo-reaction part of the SLIMEr formalism (PR #112); units in mg/gDWh

792. lipid chain pseudoreaction
   0.00808584 C16:0 chain + 0.0237302 C16:1 chain + 0.00226632 C18:0 chain + 0.00870664 C18:1 chain → lipid chain  (cytoplasm)
   Note: NOTES: pseudo-reaction part of the SLIMEr formalism (PR #112); units in mg/gDWh

793. lipid pseudoreaction - merge
   lipid backbone + lipid chain → lipid  (cytoplasm)
   Note: NOTES: pseudo-reaction part of the SLIMEr formalism (PR #112); units in mg/gDWh

794. phytosphingosine 1-phosphate [endoplasmic reticulum] SLIME rxn
   phytosphingosine 1-phosphate [endoplasmic reticulum] → 0.397493 long-chain base phosphate backbone [endoplasmic reticulum] + 0.284483 C18:0 chain [cytoplasm]
   Note: NOTES: pseudo-reaction part of the SLIMEr formalism (PR #112); units in mg/gDWh

795. long-chain base phosphate transport
   long-chain base phosphate backbone [endoplasmic reticulum] → long-chain base phosphate backbone [cytoplasm]
   Note: NOTES: pseudo-reaction part of the SLIMEr formalism (PR #112); units in mg/gDWh

796. sphinganine [endoplasmic reticulum] SLIME rxn
   sphinganine [endoplasmic reticulum] → 0.302521 long-chain base backbone [endoplasmic reticulum] + 0.284483 C18:0 chain [cytoplasm]
   Note: NOTES: pseudo-reaction part of the SLIMEr formalism (PR #112); units in mg/gDWh

797. sphinganine 1-phosphate [endoplasmic reticulum] SLIME rxn
   sphinganine 1-phosphate [endoplasmic reticulum] → 0.380485 long-chain base phosphate backbone [endoplasmic reticulum] + 0.284483 C18:0 chain [cytoplasm]
   Note: NOTES: pseudo-reaction part of the SLIMEr formalism (PR #112); units in mg/gDWh

798. phosphatidylglycerol (1-16:0, 2-16:1) [mitochondrial membrane] SLIME rxn
   phosphatidylglycerol (1-16:0, 2-16:1) [mitochondrial membrane] → 0.720965 phosphatidylglycerol backbone [mitochondrial membrane] + 0.256429 C16:0 chain [cytoplasm] + 0.254413 C16:1 chain [cytoplasm]
   Note: NOTES: pseudo-reaction part of the SLIMEr formalism (PR #112); units in mg/gDWh

799. phosphatidylglycerol transport
   phosphatidylglycerol backbone [mitochondrial membrane] → phosphatidylglycerol backbone [cytoplasm]
   Note: NOTES: pseudo-reaction part of the SLIMEr formalism (PR #112); units in mg/gDWh

800. phosphatidylglycerol (1-16:1, 2-16:1) [mitochondrial membrane] SLIME rxn
   phosphatidylglycerol (1-16:1, 2-16:1) [mitochondrial membrane] → 0.71895 phosphatidylglycerol backbone [mitochondrial membrane] + 0.508826 C16:1 chain [cytoplasm]
   Note: NOTES: pseudo-reaction part of the SLIMEr formalism (PR #112); units in mg/gDWh

801. phosphatidylglycerol (1-18:0, 2-16:1) [mitochondrial membrane] SLIME rxn
   phosphatidylglycerol (1-18:0, 2-16:1) [mitochondrial membrane] → 0.749019 phosphatidylglycerol backbone [mitochondrial membrane] + 0.254413 C16:1 chain [cytoplasm] + 0.284483 C18:0 chain [cytoplasm]
   Note: NOTES: pseudo-reaction part of the SLIMEr formalism (PR #112); units in mg/gDWh

802. phosphatidylglycerol (1-18:1, 2-16:1) [mitochondrial membrane] SLIME rxn
   phosphatidylglycerol (1-18:1, 2-16:1) [mitochondrial membrane] → 0.747003 phosphatidylglycerol backbone [mitochondrial membrane] + 0.254413 C16:1 chain [cytoplasm] + 0.282467 C18:1 chain [cytoplasm]
   Note: NOTES: pseudo-reaction part of the SLIMEr formalism (PR #112); units in mg/gDWh

803. phosphatidylglycerol (1-16:0, 2-18:1) [mitochondrial membrane] SLIME rxn
   phosphatidylglycerol (1-16:0, 2-18:1) [mitochondrial membrane] → 0.749019 phosphatidylglycerol backbone [mitochondrial membrane] + 0.256429 C16:0 chain [cytoplasm] + 0.282467 C18:1 chain [cytoplasm]
   Note: NOTES: pseudo-reaction part of the SLIMEr formalism (PR #112); units in mg/gDWh

804. phosphatidylglycerol (1-16:1, 2-18:1) [mitochondrial membrane] SLIME rxn
   phosphatidylglycerol (1-16:1, 2-18:1) [mitochondrial membrane] → 0.747003 phosphatidylglycerol backbone [mitochondrial membrane] + 0.254413 C16:1 chain [cytoplasm] + 0.282467 C18:1 chain [cytoplasm]
   Note: NOTES: pseudo-reaction part of the SLIMEr formalism (PR #112); units in mg/gDWh

805. cardiolipin (1-16:0, 2-16:1, 3-16:0, 4-16:1) [mitochondrial membrane] SLIME rxn
   cardiolipin (1-16:0, 2-16:1, 3-16:0, 4-16:1) [mitochondrial membrane] → 1.35185 cardiolipin backbone [mitochondrial membrane] + 0.512858 C16:0 chain [cytoplasm] + 0.508826 C16:1 chain [cytoplasm]
   Note: NOTES: pseudo-reaction part of the SLIMEr formalism (PR #112); units in mg/gDWh

806. cardiolipin transport
   cardiolipin backbone [mitochondrial membrane] → cardiolipin backbone [cytoplasm]
   Note: NOTES: pseudo-reaction part of the SLIMEr formalism (PR #112); units in mg/gDWh

807. cardiolipin (1-16:0, 2-16:1, 3-16:1, 4-16:1) [mitochondrial membrane] SLIME rxn
   cardiolipin (1-16:0, 2-16:1, 3-16:1, 4-16:1) [mitochondrial membrane] → 1.34782 cardiolipin backbone [mitochondrial membrane] + 0.256429 C16:0 chain [cytoplasm] + 0.763239 C16:1 chain [cytoplasm]
   Note: NOTES: pseudo-reaction part of the SLIMEr formalism (PR #112); units in mg/gDWh